AGORA2 Campylobacter jejuni subsp jejuni 1997 7: Alanine and aspartate metabolism
Organism: Campylobacter jejuni subsp jejuni 1997 7
9 reactions and 11 genes.

- L-alanine <=> D-alanine in the cytosol. Alanine Racemase (EC 5.1.1.1), encoded by 889223.3.1309.peg.
- 2 D-alanine + ATP => ADP + D-Alanyl-D-alanine + H+ + phosphate in the cytosol. D-alanine--D-alanine ligase (EC 6.3.2.4), no gene assigned.
- N-acetyl-L-aspartate(2-) + H2O => Acetate + L-aspartate in the cytosol. N-Acetyl-L-Aspartate Amidohydrolase (EC 3.5.1.15), encoded by CJE21_RS02665.
- L-aspartate + ATP + L-citrulline => AMP + N(omega)-(L-Arginino)succinate + H+ + Diphosphate in the cytosol. Argininosuccinate Synthase (EC 6.3.4.5), encoded by 889223.3.955_23.peg.
- N(omega)-(L-Arginino)succinate <=> L-arginine + Fumarate in the cytosol. Argininosuccinate Lyase (EC 4.3.2.1), encoded by 889223.3.1500_25.peg or 889223.3.1525_26.peg.
- L-aspartate + ATP + Ammonium <=> ADP + L-asparagine + H+ + phosphate in the cytosol. L Aspartate ammonia ligase ADP forming, encoded by WP_002894551.1.
- L-asparagine + H2O => L-aspartate + Ammonium in the cytosol. L-Asparagine Amidohydrolase / Cyanoamino Acid Metabolism / Nitrogen Metabolism Ec:3.5.1.1 Ec:3.5.1.38, encoded by 889223.3.1494_15.peg.
- L-aspartate => Fumarate + Ammonium in the cytosol. L-aspartase (EC 4.3.1.1), encoded by WP_002894249.1 or CJE21_RS02825.
- 2-Oxoglutarate + L-aspartate <=> L-glutamate + Oxaloacetate in the cytosol. Aspartate Transaminase (EC 2.6.1.1), encoded by 889223.3.1404.peg or 889223.3.1466.peg.